KBase model GCF_000214375.1: Glutathione metabolism
Organism: Treponema primitia ZAS-2
3 reactions and 4 genes.
The model file names no subsystems; reactions are grouped by the subsystem or pathway that their identifiers have in BiGG, VMH, KEGG or MetaCyc, so a group may be only a fragment of its pathway.

1. L-cysteinylglycine dipeptidase, EC 3.4.11.1, 3.4.11.2, 3.4.11.23
   H2O + Cys-Gly <-> Glycine + L-Cysteine  (cytosol)
   Genes: (TREPR_RS16785 and TREPR_RS13370) or TREPR_RS11005

2. glutathione gamma-glutamylaminopeptidase, EC 2.3.2.2, 3.4.19.13
   L-Glutamate + Cys-Gly -> H2O + GSH  (cytosol)

3. Glutathione:hydrogen-peroxide oxidoreductase, EC 1.11.1.9
   H2O2 + 2 GSH -> 2 H2O + Oxidized glutathione  (cytosol)
   Genes: TREPR_RS03835